A KEGG organism pathway
Organism: Salmonella enterica subsp. enterica serovar Gallinarum/pullorum RKS5078 (Prokaryotes > Bacteria > Enterobacteria > Salmonella)
Projected from a reference pathway through KEGG orthologs, so not all of it need apply to this organism.

[Reactions]
  L-Tyrosine <=> 3-(4-Hydroxyphenyl)pyruvate. L-Tyrosine + 2-Oxoglutarate <=> 3-(4-Hydroxyphenyl)pyruvate + L-Glutamate (R00734, EC 2.6.1.1, 2.6.1.57, 2.6.1.9). Catalysed by aspartate aminotransferase: aspC (SPUL_2009); histidinol-phosphate aminotransferase: hisC (SPUL_0825); aromatic-amino-acid transaminase: tyrB (SPUL_4239).
  Prephenate => 3-(4-Hydroxyphenyl)pyruvate. Prephenate + NAD+ <=> 3-(4-Hydroxyphenyl)pyruvate + CO2 + NADH + H+ (R01728, EC 1.3.1.12). Catalysed by chorismate mutase / prephenate dehydrogenase: tyrA (SPUL_2735).

[Compounds on the reference map, across all species]
L-Tyrosine; L-Proline; Prephenate; 3-(4-Hydroxyphenyl)pyruvate; Coumermycin A1; Novobiocin; Clorobiocin; 3-Dimethylallyl-4-hydroxyphenylpyruvate; 3-Dimethylallyl-4-hydroxymandelic acid; 3-Dimethylallyl-4-hydroxybenzoate; 3-Dimethylallyl-4-hydroxybenzaldehyde; 3-Dimethylallyl-beta-hydroxy-L-tyrosyl-[pcp]; L-Tyrosyl-[pcp]; beta-Hydroxy-L-tyrosyl-[pcp]; beta-Keto-L-tyrosyl-[pcp]; 2-Hydroxy-beta-keto-L-tyrosyl-[pcp]; 3-Amino-4,7-dihydroxycoumarin; 3-Amino-4,7-dihydroxy-8-chlorocoumarin; L-Prolyl-[pcp]; Chlorobiocic acid; Novclobiocin 105; Novclobiocin 104; Novobiocic acid; Demethyldecarbamoylnovobiocin; Decarbamoylnovobiocin; 3-Methylpyrrole-2,4-dicarboxylic acid; Coumermic acid; Coumermycin D; dTDP-5-dimethyl-L-lyxose; Pyrrole-2-carbonyl-[pcp]; 8-Demethylnovobiocic acid; 5-[[(4,7-Dihydroxy-2-oxo-2H-1-benzopyran-3-yl)amino]carbonyl]-4-methyl-1H-pyrrole-3-carboxylate

This pathway is Novobiocin biosynthesis - Salmonella enterica subsp. enterica serovar Gallinarum/pullorum RKS5078.
KEGG pathway sel00401
Class: Metabolism > Biosynthesis of other secondary metabolites

[Drugs]
  Coumermycin (USAN)

[Related pathways]
  Arginine and proline metabolism; Phenylalanine, tyrosine and tryptophan biosynthesis; Polyketide sugar unit biosynthesis
